EMBL GEMs Lactobacillus gasseri ATCC 33323 JCM 1131: Glycine and Serine Metabolism
Organism: Lactobacillus gasseri ATCC 33323 JCM 1131
4 reactions and 2 genes.
The model file names no subsystems; reactions are grouped by the subsystem or pathway that their identifiers have in BiGG, VMH, KEGG or MetaCyc, so a group may be only a fragment of its pathway.

reaction | equation | compartment | EC | gene rule | PMID
DSERDHr: D-serine dehydrogenase | NADP+ + D-Serine <-> 2-Aminomalonate semialdehyde + H+ + NADPH | cytosol | - | LGAS_RS04305 [WP_003647423_1] | -
LSERDHr: L-serine dehydrogenase | NADP+ + L-Serine <-> 2-Aminomalonate semialdehyde + H+ + NADPH | cytosol | 1.1.1.276 | LGAS_RS04305 [WP_003647423_1] | -
GHMT2r: Glycine hydroxymethyltransferase, reversible | L-Serine + 5,6,7,8-Tetrahydrofolate <-> Glycine + H2O + 5,10-Methylenetetrahydrofolate | cytosol | 2.1.2.1 | glyA [WP_003650493_1] | -
GLYAT: Glycine C-acetyltransferase | Acetyl-CoA + Glycine <-> L-2-Amino-3-oxobutanoate + CoA | cytosol | 2.3.1.37 | - | -

Genes: LGAS_RS04305, glyA